cleanWorkspace (franciscozorrilla/Chalmers-iGEM2018): Fructose and mannose metabolism
Organism: an organism or community that the file does not name
18 reactions and 21 genes.

reaction | equation | compartment | EC | gene rule | PMID
D-fructose 1-phosphate D-glyceraldehyde-3-phosphate-lyase | D-fructose 1-phosphate <-> D-glyceraldehyde + dihydroxyacetone phosphate | system | 4.1.2.13 | KQC42685.1 | -
fructose-bisphosphate aldolase | D-fructose 1,6-bisphosphate <-> dihydroxyacetone phosphate + glyceraldehyde 3-phosphate | system | 4.1.2.13 | KQC42685.1 | -
sedoheptulose 1,7-bisphosphate D-glyceraldehyde-3-phosphate-lyase | sedoheptulose 1,7-bisphosphate <-> D-erythrose 4-phosphate + dihydroxyacetone phosphate | system | 4.1.2.13 | KQC42685.1 | -
triose-phosphate isomerase | dihydroxyacetone phosphate <-> glyceraldehyde 3-phosphate | system | 5.3.1.1 | KQC44925.1 | -
D-sorbitol dehydrogenase (D-fructose producing) | D-glucitol + NAD -> D-fructose + H+ + NADH | system | 1.1.1.14 | KQC42193.1 or KQC45183.1 | -
hexokinase (D-fructose:ATP) | ATP + D-fructose -> ADP + D-fructose 6-phosphate + H+ | system | 2.7.1.1 | KQC42513.1 or KQC44095.1 or KQC44107.1 or KQC44498.1 or KQC45299.1 | -
6-phosphofructo-2-kinase | ATP + D-fructose 6-phosphate -> ADP + beta-D-fructose 2,6-bisphosphate + H+ | system | 2.7.1.105 | KQC41261.1 or KQC43110.1 or KQC43306.1 | -
fructose-2,6-bisphosphate 2-phosphatase | beta-D-fructose 2,6-bisphosphate + water -> D-fructose 6-phosphate + phosphate | system | 3.1.3.46 | KQC42424.1 or KQC43110.1 or KQC43306.1 | -
mannose-6-phosphate isomerase | D-mannose 6-phosphate <-> D-fructose 6-phosphate | system | 5.3.1.8 | KQC44313.1 | -
phosphofructokinase | ATP + D-fructose 6-phosphate -> ADP + D-fructose 1,6-bisphosphate + H+ | system | 2.7.1.11 | (KQC43665.1 and KQC41955.1) or KQC41955.1 or KQC43665.1 | -
fructose-bisphosphatase | D-fructose 1,6-bisphosphate + water -> D-fructose 6-phosphate + phosphate | system | 3.1.3.11 | KQC42453.1 | -
dihydroxyacetone kinase | ATP + glycerone -> ADP + dihydroxyacetone phosphate + H+ | system | 2.7.1.28, 2.7.1.29 | KQC41704.1 or KQC43163.1 | -
hexokinase (D-glucose:ATP) | ATP + D-glucose -> ADP + D-glucose 6-phosphate + H+ | system | 2.7.1.1, 2.7.1.2 | KQC42513.1 or KQC44095.1 or KQC44107.1 or KQC44498.1 or KQC45299.1 | -
hexokinase (D-mannose:ATP) | ATP + D-mannose -> ADP + D-mannose 6-phosphate + H+ | system | 2.7.1.1 | KQC42513.1 or KQC44095.1 or KQC44107.1 or KQC44498.1 or KQC45299.1 | -
phosphomannomutase | D-mannose 1-phosphate <-> D-mannose 6-phosphate | system | 5.4.2.8 | KQC44199.1 | -
L-sorbitol dehydrogenase (L-sorbose-producing) | L-glucitol + NAD -> H+ + L-sorbose + NADH | system | 1.1.1.14 | KQC42193.1 or KQC45183.1 | -
mannose-1-phosphate guanylyltransferase | D-mannose 1-phosphate + GTP + H+ -> diphosphate + GDP-alpha-D-mannose | system | 2.7.7.13 | KQC45011.1 | -
phosphofructokinase (s7p) | ATP + sedoheptulose 7-phosphate -> ADP + H+ + sedoheptulose 1,7-bisphosphate | system | 2.7.1.11 | (KQC43665.1 and KQC41955.1) or KQC41955.1 or KQC43665.1 | -